One subsystem of Path2Models BMID000000141687, a genome-scale metabolic model of Rubrobacter xylanophilus (strain DSM 9941 / NBRC 16129): 42 reactions and 82 genes.
The model assigns no subsystems; reactions are grouped by the KEGG pathway of their KEGG reaction, so a group may be only a fragment of its pathway. Arrows are two-way because the pipeline did not curate directions.

1. Acetyl-CoA:acetyl-CoA C-acetyltransferase, EC 2.3.1.16, 2.3.1.9
   CoA + acetoacetyl-CoA(4-) <-> 2 acetyl-CoA(4-)  (intracellular)
   Genes: Rxyl_1582 or Rxyl_1842 or Rxyl_2389 or Rxyl_2530

2. acetyl-CoA:enzyme N6-(dihydrolipoyl)lysine S-acetyltransferase, EC 2.3.1.12
   dihydrolipoylprotein + acetyl-CoA(4-) <-> CoA + [Dihydrolipoyllysine-residue acetyltransferase] S-acetyldihydrolipoyllysine  (intracellular)
   Genes: Rxyl_0350 or Rxyl_2405 or Rxyl_0348 or Rxyl_0349 or Rxyl_2324 or Rxyl_2325 or Rxyl_2403 or Rxyl_2404 or Rxyl_2549 or Rxyl_3050 or Rxyl_0920 or Rxyl_0921

3. R03270, EC 1.2.4.1
   H(+) + [Dihydrolipoyllysine-residue acetyltransferase] S-acetyldihydrolipoyllysine + Thiamine diphosphate <-> 2-Hydroxyethyl-ThPP + Enzyme N6-(lipoyl)lysine  (intracellular)
   Genes: Rxyl_0348 or Rxyl_0349 or Rxyl_2324 or Rxyl_2325 or Rxyl_2403 or Rxyl_2404 or Rxyl_3050 or Rxyl_0350 or Rxyl_2405 or Rxyl_2549 or Rxyl_0920 or Rxyl_0921

4. pyruvate:thiamin diphosphate acetaldehydetransferase (decarboxylating), EC 1.2.4.1, 2.2.1.6, 4.1.1.1
   H(+) + H(+) + pyruvate + Thiamine diphosphate <-> CO(2) + 2-Hydroxyethyl-ThPP  (intracellular)
   Genes: Rxyl_0348 or Rxyl_0349 or Rxyl_2324 or Rxyl_2325 or Rxyl_2403 or Rxyl_2404 or Rxyl_3050 or Rxyl_3125 or Rxyl_0350 or Rxyl_2405 or Rxyl_2549 or Rxyl_0920 or Rxyl_0921 or MetaCyc_GH8O_353_MONOMER or MetaCyc_GH8O_2375_MONOMER or MetaCyc_GH8O_2454_MONOMER or MetaCyc_GH8O_3112_MONOMER

5. ATP:oxaloacetate carboxy-lyase (transphosphorylating;phosphoenolpyruvate-forming), EC 4.1.1.49
   CO(2) + ADP + phosphoenolpyruvate <-> ATP + oxaloacetate  (intracellular)
   Genes: Rxyl_0680 or MetaCyc_GH8O_687_MONOMER

6. (S)-malate:NAD+ oxidoreductase, EC 1.1.1.299, 1.1.1.37, 1.1.1.38
   H(+) + NADH(2-) + oxaloacetate <-> NAD(+) + (S)-malate  (intracellular)
   Genes: Rxyl_1290 or MetaCyc_GH8O_1308_MONOMER

7. (S)-malate hydro-lyase (fumarate-forming), EC 4.2.1.2
   H2O + fumarate(2-) <-> (S)-malate  (intracellular)
   Genes: Rxyl_2748 or Rxyl_2749 or Rxyl_2866 or MetaCyc_GH8O_2807_MONOMER or MetaCyc_GH8O_2927_MONOMER

8. (S)-malate:NAD+ oxidoreductase (decarboxylating), EC 1.1.1.38, 1.1.1.39, 1.1.1.40, 4.1.1.3
   NAD(+) + (S)-malate <-> NADH(2-) + CO(2) + pyruvate  (intracellular)
   Genes: Rxyl_1110 or MetaCyc_GH8O_1128_MONOMER

9. pyruvate:ferredoxin 2-oxidoreductase (CoA-acetylating), EC 1.2.7.-, 1.2.7.1
   H(+) + CO(2) + reduced ferredoxin + acetyl-CoA(4-) <-> CoA + oxidized ferredoxin + pyruvate  (intracellular)
   Genes: Rxyl_0920 or Rxyl_0921 or Rxyl_0348 or Rxyl_0349 or Rxyl_0350 or Rxyl_2324 or Rxyl_2325 or Rxyl_2403 or Rxyl_2404 or Rxyl_2405 or Rxyl_2549 or Rxyl_3050 or MetaCyc_GH8O_931_MONOMER or MetaCyc_GH8O_932_MONOMER

10. ATP:pyruvate 2-O-phosphotransferase, EC 2.7.1.40
   pyruvate + ATP <-> H(+) + ADP + phosphoenolpyruvate  (intracellular)
   Genes: Rxyl_0913 or Rxyl_1532 or Rxyl_1574 or Rxyl_3073 or MetaCyc_GH8O_923_MONOMER

11. ATP:pyruvate,water phosphotransferase, EC 2.7.9.2
   H2O + pyruvate + ATP <-> 2 H(+) + AMP + phosphoenolpyruvate + phosphate  (intracellular)
   Genes: Rxyl_1574 or Rxyl_3073 or Rxyl_0913 or MetaCyc_GH8O_1604_MONOMER or MetaCyc_GH8O_3135_MONOMER

12. NTP:pyruvate O2-phosphotransferase, EC 2.7.1.40
   pyruvate + ribonucleoside triphosphate <-> ribonucleoside diphosphate + phosphoenolpyruvate  (intracellular)
   Genes: Rxyl_0913 or Rxyl_1574 or Rxyl_3073

13. phosphate:oxaloacetate carboxy-lyase (adding phosphate;phosphoenolpyruvate-forming), EC 4.1.1.31
   H(+) + oxaloacetate + phosphate <-> CO(2) + H2O + phosphoenolpyruvate  (intracellular)
   Genes: Rxyl_0680

14. pyruvate:ubiquinone oxidoreductase, EC 1.2.5.1
   H2O + pyruvate + Ubiquinone <-> CO(2) + acetate + Ubiquinol  (intracellular)
   Genes: Rxyl_2718

15. Acetaldehyde:NAD+ oxidoreductase, EC 1.17.1.4, 1.2.1.18, 1.2.1.19, 1.2.1.21, 1.2.1.22, 1.2.1.24, 1.2.1.28, 1.2.1.3, 1.2.1.31, 1.2.1.32, 1.2.1.36, 1.2.1.39, 1.2.1.41, 1.2.1.46, 1.2.1.47, 1.2.1.48, 1.2.1.5, 1.2.1.69, 1.2.1.8, 1.5.1.12
   H2O + acetaldehyde + NAD(+) <-> 2 H(+) + NADH(2-) + acetate  (intracellular)
   Genes: Rxyl_0544 or Rxyl_2925 or MetaCyc_GH8O_914_MONOMER or MetaCyc_GH8O_2303_MONOMER or MetaCyc_GH8O_2979_MONOMER

16. ATP:acetate adenylyltransferase, EC 6.2.1.1
   H(+) + acetate + ATP <-> diphosphate(3-) + acetyl AMP  (intracellular)
   Genes: Rxyl_0856 or Rxyl_1704 or Rxyl_1711

17. acetyl adenylate:CoA acetyltransferase, EC 6.2.1.1
   H(+) + AMP + acetyl-CoA(4-) <-> CoA + acetyl AMP  (intracellular)
   Genes: Rxyl_0856 or Rxyl_1704 or Rxyl_1711

18. Acetaldehyde:NADP+ oxidoreductase, EC 1.2.1.3, 1.2.1.4, 1.2.1.5
   H2O + NADP(+) + acetaldehyde <-> 2 H(+) + acetate + NADPH  (intracellular)
   Genes: Rxyl_0544 or Rxyl_2925

19. Acetyl phosphate phosphohydrolase, EC 3.6.1.7
   H2O + acetyl phosphate(2-) <-> H(+) + acetate + phosphate  (intracellular)
   Genes: Rxyl_0794

20. (S)-lactate:oxygen 2-oxidoreductase (decarboxylating), EC 1.13.12.4
   CO(2) + H2O + acetate <-> (S)-lactate + dioxygen  (intracellular)
   Genes: Rxyl_1052 or MetaCyc_GH8O_1069_MONOMER

21. (S)-Lactate:NAD+ oxidoreductase, EC 1.1.1.27
   H(+) + NADH(2-) + pyruvate <-> (S)-lactate + NAD(+)  (intracellular)
   Genes: MetaCyc_GH8O_1308_MONOMER

22. (S)-lactaldehyde:NAD+ oxidoreductase, EC 1.2.1.-, 1.2.1.21, 1.2.1.22
   H2O + (S)-lactaldehyde + NAD(+) <-> 2 H(+) + NADH(2-) + (S)-lactate  (intracellular)
   Genes: MetaCyc_GH8O_1783_MONOMER

23. enzyme N6-(dihydrolipoyl)lysine:NAD+ oxidoreductase, EC 1.8.1.4
   H(+) + NADH(2-) + Enzyme N6-(lipoyl)lysine <-> dihydrolipoylprotein + NAD(+)  (intracellular)
   Genes: Rxyl_2549 or Rxyl_2534 or Rxyl_2535 or Rxyl_2478 or Rxyl_2479 or Rxyl_2480 or Rxyl_0348 or Rxyl_0349 or Rxyl_0350 or Rxyl_2324 or Rxyl_2325 or Rxyl_2403 or Rxyl_2404 or Rxyl_2405 or Rxyl_3050 or Rxyl_0920 or Rxyl_0921

24. acetaldehyde:NAD+ oxidoreductase (CoA-acetylating), EC 1.2.1.10
   H(+) + NADH(2-) + acetyl-CoA(4-) <-> CoA + acetaldehyde + NAD(+)  (intracellular)
   Genes: MetaCyc_GH8O_914_MONOMER or MetaCyc_GH8O_2303_MONOMER or MetaCyc_GH8O_2979_MONOMER

25. (R)-Lactate:NAD+ oxidoreductase, EC 1.1.1.28
   H(+) + NADH(2-) + pyruvate <-> (R)-lactate + NAD(+)  (intracellular)

26. (R)-S-Lactoylglutathione hydrolase, EC 3.1.2.6
   H(+) + (R)-lactate + glutathione <-> (R)-S-lactoylglutathionate(1-) + H2O  (intracellular)
   Genes: Rxyl_1619

27. (R)-S-Lactoylglutathione methylglyoxal-lyase (isomerizing), EC 4.4.1.5
   methylglyoxal + glutathione <-> (R)-S-lactoylglutathionate(1-)  (intracellular)
   Genes: Rxyl_0969 or Rxyl_2200

28. (R)-Lactaldehyde:NAD+ 2-oxidoreductase, EC 1.2.1.21, 1.2.1.23
   H2O + NAD(+) + (R)-lactaldehyde <-> 2 H(+) + NADH(2-) + (R)-lactate  (intracellular)

29. Acetate:CoA ligase (ADP-forming), EC 6.2.1.13
   CoA + acetate + ATP <-> acetyl-CoA(4-) + ADP + phosphate  (intracellular)
   Genes: Rxyl_0856 or Rxyl_1704 or Rxyl_1711 or MetaCyc_GH8O_2599_MONOMER

30. acetyl-CoA:3-methyl-2-oxobutanoate C-acetyltransferase (thioester-hydrolysing, carboxymethyl-forming), EC 2.3.3.13, 4.1.3.12
   H2O + acetyl-CoA(4-) + 3-methyl-2-oxobutanoate <-> H(+) + CoA + (2S)-2-isopropylmalate(2-)  (intracellular)
   Genes: Rxyl_3129 or Rxyl_3131 or MetaCyc_GH8O_3191_MONOMER or MetaCyc_GH8O_3193_MONOMER

31. acetyl-CoA:glyoxylate C-acetyltransferase (thioester-hydrolysing, carboxymethyl-forming), EC 2.3.3.9, 4.1.3.2
   H2O + acetyl-CoA(4-) + glyoxylate <-> H(+) + CoA + (S)-malate  (intracellular)
   Genes: Rxyl_2064 or MetaCyc_GH8O_2102_MONOMER

32. (S)-malate:NADP+ oxidoreductase, EC 1.1.1.299, 1.1.1.82
   H(+) + oxaloacetate + NADPH <-> NADP(+) + (S)-malate  (intracellular)
   Genes: Rxyl_1290

33. (S)-Malate:NADP+ oxidoreductase(oxaloacetate-decarboxylating), EC 1.1.1.38, 1.1.1.39, 1.1.1.40, 4.1.1.3
   CO(2) + pyruvate + NADPH <-> NADP(+) + (S)-malate  (intracellular)
   Genes: MetaCyc_GH8O_1128_MONOMER

34. Acetyl-CoA:carbon-dioxide ligase (ADP-forming), EC 6.4.1.2
   H(+) + malonyl-CoA(5-) + ADP + phosphate <-> acetyl-CoA(4-) + ATP + bicarbonate  (intracellular)
   Genes: Rxyl_0035 or Rxyl_0036 or Rxyl_0236 or Rxyl_1572 or Rxyl_2087 or Rxyl_2088 or Rxyl_2464

35. Pyruvate:carbon-dioxide ligase (ADP-forming), EC 6.4.1.1
   pyruvate + ATP + bicarbonate <-> H(+) + oxaloacetate + ADP + phosphate  (intracellular)
   Genes: Rxyl_2041 or MetaCyc_GH8O_2079_MONOMER

36. GTP:oxaloacetate carboxy-lyase (adding GTP;phosphoenolpyruvate-forming), EC 4.1.1.32
   H(+) + oxaloacetate + GTP <-> CO(2) + GDP(2-) + phosphoenolpyruvate  (intracellular)
   Genes: Rxyl_0680

37. ITP:oxaloacetate carboxy-lyase (adding ITP; phosphoenolpyruvate-forming), EC 4.1.1.32, 4.1.1.49
   H(+) + CO(2) + phosphoenolpyruvate + IDP <-> ITP(3-) + oxaloacetate  (intracellular)
   Genes: Rxyl_0680

38. oxaloacetate carboxy-lyase (pyruvate-forming), EC 1.1.1.38, 1.1.1.40, 4.1.1.-, 4.1.1.3
   H(+) + oxaloacetate <-> CO(2) + pyruvate  (intracellular)
   Genes: Rxyl_2041

39. Acetyl-CoA:formate C-acetyltransferase, EC 1.97.1.4, 2.3.1.54
   CoA + pyruvate <-> acetyl-CoA(4-) + formate  (intracellular)
   Genes: Rxyl_0348 or Rxyl_0349 or Rxyl_0350 or Rxyl_0920 or Rxyl_0921 or Rxyl_2324 or Rxyl_2325 or Rxyl_2403 or Rxyl_2404 or Rxyl_2405 or Rxyl_2549 or Rxyl_3050

40. acetyl-CoA:phosphate acetyltransferase, EC 2.3.1.8
   CoA + acetyl phosphate(2-) <-> acetyl-CoA(4-) + phosphate  (intracellular)

41. ATP:acetate phosphotransferase, EC 2.7.2.1, 2.7.2.15
   acetyl phosphate(2-) + ADP <-> acetate + ATP  (intracellular)
   Genes: MetaCyc_GH8O_257_MONOMER

42. Succinate:ubiquinone oxidoreductase, EC 1.3.5.1
   succinate(2-) + Ubiquinone <-> Ubiquinol + fumarate(2-)  (intracellular)
   Genes: Rxyl_0011 or Rxyl_0012 or Rxyl_0355

Genes: Rxyl_0544, Rxyl_2925, MetaCyc_GH8O_914_MONOMER, MetaCyc_GH8O_2303_MONOMER, MetaCyc_GH8O_2979_MONOMER, Rxyl_0348, Rxyl_0349, Rxyl_2324, Rxyl_2325, Rxyl_2403, Rxyl_2404, Rxyl_3050, Rxyl_3125, Rxyl_0350, Rxyl_2405, Rxyl_2549, Rxyl_0920, Rxyl_0921, MetaCyc_GH8O_353_MONOMER, MetaCyc_GH8O_2375_MONOMER, MetaCyc_GH8O_2454_MONOMER, MetaCyc_GH8O_3112_MONOMER, Rxyl_0913, Rxyl_1532, Rxyl_1574, Rxyl_3073, MetaCyc_GH8O_923_MONOMER, Rxyl_2534, Rxyl_2535, Rxyl_2478, Rxyl_2479, Rxyl_2480, Rxyl_0680, MetaCyc_GH8O_687_MONOMER, MetaCyc_GH8O_931_MONOMER, MetaCyc_GH8O_932_MONOMER, Rxyl_2748, Rxyl_2749, Rxyl_2866, MetaCyc_GH8O_2807_MONOMER, MetaCyc_GH8O_2927_MONOMER, Rxyl_1290, MetaCyc_GH8O_1308_MONOMER, Rxyl_2041, MetaCyc_GH8O_2079_MONOMER, Rxyl_1582, Rxyl_1842, Rxyl_2389, Rxyl_2530, Rxyl_3129, Rxyl_3131, MetaCyc_GH8O_3191_MONOMER, MetaCyc_GH8O_3193_MONOMER, MetaCyc_GH8O_1604_MONOMER, MetaCyc_GH8O_3135_MONOMER, Rxyl_0969, Rxyl_2200, Rxyl_1619, Rxyl_1110, MetaCyc_GH8O_1128_MONOMER, Rxyl_2064, MetaCyc_GH8O_2102_MONOMER, Rxyl_2718, Rxyl_0856, Rxyl_1704, Rxyl_1711, Rxyl_0035, Rxyl_0036, Rxyl_0236, Rxyl_1572, Rxyl_2087, Rxyl_2088, Rxyl_2464, Rxyl_0794, Rxyl_1052, MetaCyc_GH8O_1069_MONOMER, MetaCyc_GH8O_2599_MONOMER, Rxyl_0011, Rxyl_0012, Rxyl_0355, MetaCyc_GH8O_257_MONOMER, MetaCyc_GH8O_1783_MONOMER

Subsystem: Pyruvate metabolism